Organism: Homo sapiens

Pathways:
Cardiolipin Biosynthesis CL(i-13:0/i-24:0/a-13:0/a-21:0) (SMP60524); Cardiolipin Biosynthesis CL(i-13:0/i-24:0/a-13:0/a-25:0) (SMP60525); Cardiolipin Biosynthesis CL(i-13:0/i-24:0/a-13:0/i-12:0) (SMP60526); Cardiolipin Biosynthesis CL(i-13:0/i-24:0/a-13:0/i-13:0) (SMP60527); Cardiolipin Biosynthesis CL(i-13:0/i-24:0/a-13:0/i-14:0) (SMP60528); Cardiolipin Biosynthesis CL(i-13:0/i-24:0/a-13:0/i-15:0) (SMP60529); Cardiolipin Biosynthesis CL(i-13:0/i-24:0/a-13:0/i-16:0) (SMP60530); Cardiolipin Biosynthesis CL(i-13:0/i-24:0/a-13:0/i-17:0) (SMP60531); Cardiolipin Biosynthesis CL(i-13:0/i-24:0/a-13:0/i-18:0) (SMP60532); Cardiolipin Biosynthesis CL(i-13:0/i-24:0/a-13:0/i-19:0) (SMP60533); Cardiolipin Biosynthesis CL(i-13:0/i-24:0/a-13:0/i-20:0) (SMP60534); Cardiolipin Biosynthesis CL(i-13:0/i-24:0/a-13:0/i-21:0) (SMP60535); Cardiolipin Biosynthesis CL(i-13:0/i-24:0/a-13:0/i-22:0) (SMP60536); Cardiolipin Biosynthesis CL(i-13:0/i-24:0/a-13:0/i-24:0) (SMP60537); Cardiolipin Biosynthesis CL(i-13:0/i-24:0/a-15:0/18:2(9Z,11Z)) (SMP60538); Cardiolipin Biosynthesis CL(i-13:0/i-24:0/a-15:0/a-13:0) (SMP60539); Cardiolipin Biosynthesis CL(i-13:0/i-24:0/a-15:0/a-15:0) (SMP60540); Cardiolipin Biosynthesis CL(i-13:0/i-24:0/a-15:0/a-17:0) (SMP60541); Cardiolipin Biosynthesis CL(i-13:0/i-24:0/a-15:0/a-21:0) (SMP60542); Cardiolipin Biosynthesis CL(i-13:0/i-24:0/a-15:0/a-25:0) (SMP60543); Cardiolipin Biosynthesis CL(i-13:0/i-24:0/a-15:0/i-12:0) (SMP60544); Cardiolipin Biosynthesis CL(i-13:0/i-24:0/a-15:0/i-13:0) (SMP60545); Cardiolipin Biosynthesis CL(i-13:0/i-24:0/a-15:0/i-14:0) (SMP60546); Cardiolipin Biosynthesis CL(i-13:0/i-24:0/a-15:0/i-15:0) (SMP60547); Cardiolipin Biosynthesis CL(i-13:0/i-24:0/a-15:0/i-16:0) (SMP60548); Cardiolipin Biosynthesis CL(i-13:0/i-24:0/a-15:0/i-17:0) (SMP60549); Cardiolipin Biosynthesis CL(i-13:0/i-24:0/a-15:0/i-18:0) (SMP60550); Cardiolipin Biosynthesis CL(i-13:0/i-24:0/a-15:0/i-19:0) (SMP60551); Cardiolipin Biosynthesis CL(i-13:0/i-24:0/a-15:0/i-20:0) (SMP60552); Cardiolipin Biosynthesis CL(i-13:0/i-24:0/a-15:0/i-21:0) (SMP60553); Cardiolipin Biosynthesis CL(i-13:0/i-24:0/a-15:0/i-22:0) (SMP60554); Cardiolipin Biosynthesis CL(i-13:0/i-24:0/a-15:0/i-24:0) (SMP60555); Cardiolipin Biosynthesis CL(i-13:0/i-24:0/a-17:0/18:2(9Z,11Z)) (SMP60556); Cardiolipin Biosynthesis CL(i-13:0/i-24:0/a-17:0/a-13:0) (SMP60557); Cardiolipin Biosynthesis CL(i-13:0/i-24:0/a-17:0/a-15:0) (SMP60558); Cardiolipin Biosynthesis CL(i-13:0/i-24:0/a-17:0/a-17:0) (SMP60559); Cardiolipin Biosynthesis CL(i-13:0/i-24:0/a-17:0/a-21:0) (SMP60560); Cardiolipin Biosynthesis CL(i-13:0/i-24:0/a-17:0/a-25:0) (SMP60561); Cardiolipin Biosynthesis CL(i-13:0/i-24:0/a-17:0/i-12:0) (SMP60562); Cardiolipin Biosynthesis CL(i-13:0/i-24:0/a-17:0/i-13:0) (SMP60563); Cardiolipin Biosynthesis CL(i-13:0/i-24:0/a-17:0/i-14:0) (SMP60564); Cardiolipin Biosynthesis CL(i-13:0/i-24:0/a-17:0/i-15:0) (SMP60565); Cardiolipin Biosynthesis CL(i-13:0/i-24:0/a-17:0/i-16:0) (SMP60566); Cardiolipin Biosynthesis CL(i-13:0/i-24:0/a-17:0/i-17:0) (SMP60567); Cardiolipin Biosynthesis CL(i-13:0/i-24:0/a-17:0/i-18:0) (SMP60568); Cardiolipin Biosynthesis CL(i-13:0/i-24:0/a-17:0/i-19:0) (SMP60569); Cardiolipin Biosynthesis CL(i-13:0/i-24:0/a-17:0/i-20:0) (SMP60570); Cardiolipin Biosynthesis CL(i-13:0/i-24:0/a-17:0/i-21:0) (SMP60571); Cardiolipin Biosynthesis CL(i-13:0/i-24:0/a-17:0/i-22:0) (SMP60572); Cardiolipin Biosynthesis CL(i-13:0/i-24:0/a-17:0/i-24:0) (SMP60573); Cardiolipin Biosynthesis CL(i-13:0/i-24:0/a-21:0/18:2(9Z,11Z)) (SMP60574); Cardiolipin Biosynthesis CL(i-13:0/i-24:0/a-21:0/a-13:0) (SMP60575); Cardiolipin Biosynthesis CL(i-13:0/i-24:0/a-21:0/a-15:0) (SMP60576); Cardiolipin Biosynthesis CL(i-13:0/i-24:0/a-21:0/a-17:0) (SMP60577); Cardiolipin Biosynthesis CL(i-13:0/i-24:0/a-21:0/a-21:0) (SMP60578); Cardiolipin Biosynthesis CL(i-13:0/i-24:0/a-21:0/a-25:0) (SMP60579); Cardiolipin Biosynthesis CL(i-13:0/i-24:0/a-21:0/i-12:0) (SMP60580); Cardiolipin Biosynthesis CL(i-13:0/i-24:0/a-21:0/i-13:0) (SMP60581); Cardiolipin Biosynthesis CL(i-13:0/i-24:0/a-21:0/i-14:0) (SMP60582); Cardiolipin Biosynthesis CL(i-13:0/i-24:0/a-21:0/i-15:0) (SMP60583); Cardiolipin Biosynthesis CL(i-13:0/i-24:0/a-21:0/i-16:0) (SMP60584); Cardiolipin Biosynthesis CL(i-13:0/i-24:0/a-21:0/i-17:0) (SMP60585); Cardiolipin Biosynthesis CL(i-13:0/i-24:0/a-21:0/i-18:0) (SMP60586); Cardiolipin Biosynthesis CL(i-13:0/i-24:0/a-21:0/i-19:0) (SMP60587); Cardiolipin Biosynthesis CL(i-13:0/i-24:0/a-21:0/i-20:0) (SMP60588); Cardiolipin Biosynthesis CL(i-13:0/i-24:0/a-21:0/i-21:0) (SMP60589); Cardiolipin Biosynthesis CL(i-13:0/i-24:0/a-21:0/i-22:0) (SMP60590); Cardiolipin Biosynthesis CL(i-13:0/i-24:0/a-21:0/i-24:0) (SMP60591); Cardiolipin Biosynthesis CL(i-13:0/i-24:0/a-25:0/18:2(9Z,11Z)) (SMP60592); Cardiolipin Biosynthesis CL(i-13:0/i-24:0/a-25:0/a-13:0) (SMP60593); Cardiolipin Biosynthesis CL(i-13:0/i-24:0/a-25:0/a-15:0) (SMP60594); Cardiolipin Biosynthesis CL(i-13:0/i-24:0/a-25:0/a-17:0) (SMP60595); Cardiolipin Biosynthesis CL(i-13:0/i-24:0/a-25:0/a-21:0) (SMP60596); Cardiolipin Biosynthesis CL(i-13:0/i-24:0/a-25:0/a-25:0) (SMP60597); Cardiolipin Biosynthesis CL(i-13:0/i-24:0/a-25:0/i-12:0) (SMP60598); Cardiolipin Biosynthesis CL(i-13:0/i-24:0/a-25:0/i-13:0) (SMP60599); Cardiolipin Biosynthesis CL(i-13:0/i-24:0/a-25:0/i-14:0) (SMP60600); Cardiolipin Biosynthesis CL(i-13:0/i-24:0/a-25:0/i-15:0) (SMP60601); Cardiolipin Biosynthesis CL(i-13:0/i-24:0/a-25:0/i-16:0) (SMP60602); Cardiolipin Biosynthesis CL(i-13:0/i-24:0/a-25:0/i-17:0) (SMP60603); Cardiolipin Biosynthesis CL(i-13:0/i-24:0/a-25:0/i-18:0) (SMP60604); Cardiolipin Biosynthesis CL(i-13:0/i-24:0/a-25:0/i-19:0) (SMP60605); Cardiolipin Biosynthesis CL(i-13:0/i-24:0/a-25:0/i-20:0) (SMP60606); Cardiolipin Biosynthesis CL(i-13:0/i-24:0/a-25:0/i-21:0) (SMP60607); Cardiolipin Biosynthesis CL(i-13:0/i-24:0/a-25:0/i-22:0) (SMP60608); Cardiolipin Biosynthesis CL(i-13:0/i-24:0/a-25:0/i-24:0) (SMP60609); Cardiolipin Biosynthesis CL(i-13:0/i-24:0/i-12:0/18:2(9Z,11Z)) (SMP60610); Cardiolipin Biosynthesis CL(i-13:0/i-24:0/i-12:0/a-13:0) (SMP60661); Cardiolipin Biosynthesis CL(i-13:0/i-24:0/i-12:0/a-15:0) (SMP60611); Cardiolipin Biosynthesis CL(i-13:0/i-24:0/i-12:0/a-17:0) (SMP60612); Cardiolipin Biosynthesis CL(i-13:0/i-24:0/i-12:0/a-21:0) (SMP60613); Cardiolipin Biosynthesis CL(i-13:0/i-24:0/i-12:0/a-25:0) (SMP60614); Cardiolipin Biosynthesis CL(i-13:0/i-24:0/i-12:0/i-12:0) (SMP60615); Cardiolipin Biosynthesis CL(i-13:0/i-24:0/i-12:0/i-13:0) (SMP60616); Cardiolipin Biosynthesis CL(i-13:0/i-24:0/i-12:0/i-14:0) (SMP60617); Cardiolipin Biosynthesis CL(i-13:0/i-24:0/i-12:0/i-15:0) (SMP60618); Cardiolipin Biosynthesis CL(i-13:0/i-24:0/i-12:0/i-16:0) (SMP60619); Cardiolipin Biosynthesis CL(i-13:0/i-24:0/i-12:0/i-17:0) (SMP60620); Cardiolipin Biosynthesis CL(i-13:0/i-24:0/i-12:0/i-18:0) (SMP60621); Cardiolipin Biosynthesis CL(i-13:0/i-24:0/i-12:0/i-19:0) (SMP60622); Cardiolipin Biosynthesis CL(i-13:0/i-24:0/i-12:0/i-20:0) (SMP60623); Cardiolipin Biosynthesis CL(i-13:0/i-24:0/i-12:0/i-21:0) (SMP60624); Cardiolipin Biosynthesis CL(i-13:0/i-24:0/i-12:0/i-22:0) (SMP60625); Cardiolipin Biosynthesis CL(i-13:0/i-24:0/i-12:0/i-24:0) (SMP60626); Cardiolipin Biosynthesis CL(i-13:0/i-24:0/i-13:0/18:2(9Z,11Z)) (SMP60627); Cardiolipin Biosynthesis CL(i-13:0/i-24:0/i-13:0/a-13:0) (SMP60628); Cardiolipin Biosynthesis CL(i-13:0/i-24:0/i-13:0/a-15:0) (SMP60629); Cardiolipin Biosynthesis CL(i-13:0/i-24:0/i-13:0/a-17:0) (SMP60630); Cardiolipin Biosynthesis CL(i-13:0/i-24:0/i-13:0/a-21:0) (SMP60631); Cardiolipin Biosynthesis CL(i-13:0/i-24:0/i-13:0/a-25:0) (SMP60632); Cardiolipin Biosynthesis CL(i-13:0/i-24:0/i-13:0/i-12:0) (SMP60633); Cardiolipin Biosynthesis CL(i-13:0/i-24:0/i-13:0/i-13:0) (SMP60634); Cardiolipin Biosynthesis CL(i-13:0/i-24:0/i-13:0/i-14:0) (SMP60635); Cardiolipin Biosynthesis CL(i-13:0/i-24:0/i-13:0/i-15:0) (SMP60636); Cardiolipin Biosynthesis CL(i-13:0/i-24:0/i-13:0/i-16:0) (SMP60637); Cardiolipin Biosynthesis CL(i-13:0/i-24:0/i-13:0/i-17:0) (SMP60638); Cardiolipin Biosynthesis CL(i-13:0/i-24:0/i-13:0/i-18:0) (SMP60639); Cardiolipin Biosynthesis CL(i-13:0/i-24:0/i-13:0/i-19:0) (SMP60640); Cardiolipin Biosynthesis CL(i-13:0/i-24:0/i-13:0/i-20:0) (SMP60641); Cardiolipin Biosynthesis CL(i-13:0/i-24:0/i-13:0/i-21:0) (SMP60642); Cardiolipin Biosynthesis CL(i-13:0/i-24:0/i-13:0/i-22:0) (SMP60643); Cardiolipin Biosynthesis CL(i-13:0/i-24:0/i-13:0/i-24:0) (SMP60644); Cardiolipin Biosynthesis CL(i-13:0/i-24:0/i-14:0/18:2(9Z,11Z)) (SMP60645); Cardiolipin Biosynthesis CL(i-13:0/i-24:0/i-14:0/a-13:0) (SMP60646); Cardiolipin Biosynthesis CL(i-13:0/i-24:0/i-14:0/a-15:0) (SMP60647); Cardiolipin Biosynthesis CL(i-13:0/i-24:0/i-14:0/a-17:0) (SMP60648); Cardiolipin Biosynthesis CL(i-13:0/i-24:0/i-14:0/a-21:0) (SMP60649); Cardiolipin Biosynthesis CL(i-13:0/i-24:0/i-14:0/a-25:0) (SMP60650); Cardiolipin Biosynthesis CL(i-13:0/i-24:0/i-14:0/i-12:0) (SMP60651); Cardiolipin Biosynthesis CL(i-13:0/i-24:0/i-14:0/i-13:0) (SMP60652); Cardiolipin Biosynthesis CL(i-13:0/i-24:0/i-14:0/i-14:0) (SMP60653); Cardiolipin Biosynthesis CL(i-13:0/i-24:0/i-14:0/i-15:0) (SMP60654); Cardiolipin Biosynthesis CL(i-13:0/i-24:0/i-14:0/i-16:0) (SMP60655); Cardiolipin Biosynthesis CL(i-13:0/i-24:0/i-14:0/i-17:0) (SMP60656); Cardiolipin Biosynthesis CL(i-13:0/i-24:0/i-14:0/i-18:0) (SMP60657); Cardiolipin Biosynthesis CL(i-13:0/i-24:0/i-14:0/i-20:0) (SMP60658); Cardiolipin Biosynthesis CL(i-13:0/i-24:0/i-14:0/i-21:0) (SMP60659); Cardiolipin Biosynthesis CL(i-13:0/i-24:0/i-14:0/i-22:0) (SMP60660); Cardiolipin Biosynthesis CL(i-13:0/i-24:0/i-14:0/i-24:0) (SMP60662); Cardiolipin Biosynthesis CL(i-13:0/i-24:0/i-15:0/18:2(9Z,11Z)) (SMP60663); Cardiolipin Biosynthesis CL(i-13:0/i-24:0/i-15:0/a-13:0) (SMP60664); Cardiolipin Biosynthesis CL(i-13:0/i-24:0/i-15:0/a-15:0) (SMP60665); Cardiolipin Biosynthesis CL(i-13:0/i-24:0/i-15:0/a-17:0) (SMP60666); Cardiolipin Biosynthesis CL(i-13:0/i-24:0/i-15:0/a-21:0) (SMP60667); Cardiolipin Biosynthesis CL(i-13:0/i-24:0/i-15:0/a-25:0) (SMP60668); Cardiolipin Biosynthesis CL(i-13:0/i-24:0/i-15:0/i-12:0) (SMP60669); Cardiolipin Biosynthesis CL(i-13:0/i-24:0/i-15:0/i-13:0) (SMP60670); Cardiolipin Biosynthesis CL(i-13:0/i-24:0/i-15:0/i-14:0) (SMP60671); Cardiolipin Biosynthesis CL(i-13:0/i-24:0/i-15:0/i-15:0) (SMP60672); Cardiolipin Biosynthesis CL(i-13:0/i-24:0/i-15:0/i-16:0) (SMP60673); Cardiolipin Biosynthesis CL(i-13:0/i-24:0/i-15:0/i-17:0) (SMP60674); Cardiolipin Biosynthesis CL(i-13:0/i-24:0/i-15:0/i-18:0) (SMP60675); Cardiolipin Biosynthesis CL(i-13:0/i-24:0/i-15:0/i-19:0) (SMP60676); Cardiolipin Biosynthesis CL(i-13:0/i-24:0/i-15:0/i-20:0) (SMP60677); Cardiolipin Biosynthesis CL(i-13:0/i-24:0/i-15:0/i-21:0) (SMP60678); Cardiolipin Biosynthesis CL(i-13:0/i-24:0/i-15:0/i-22:0) (SMP60679); Cardiolipin Biosynthesis CL(i-13:0/i-24:0/i-15:0/i-24:0) (SMP60680); Cardiolipin Biosynthesis CL(i-13:0/i-24:0/i-16:0/18:2(9Z,11Z)) (SMP60681); Cardiolipin Biosynthesis CL(i-13:0/i-24:0/i-16:0/a-13:0) (SMP60682); Cardiolipin Biosynthesis CL(i-13:0/i-24:0/i-16:0/a-15:0) (SMP60683); Cardiolipin Biosynthesis CL(i-13:0/i-24:0/i-16:0/a-17:0) (SMP60684); Cardiolipin Biosynthesis CL(i-13:0/i-24:0/i-16:0/a-21:0) (SMP60685); Cardiolipin Biosynthesis CL(i-13:0/i-24:0/i-16:0/a-25:0) (SMP60686); Cardiolipin Biosynthesis CL(i-13:0/i-24:0/i-16:0/i-12:0) (SMP60687); Cardiolipin Biosynthesis CL(i-13:0/i-24:0/i-16:0/i-13:0) (SMP60688); Cardiolipin Biosynthesis CL(i-13:0/i-24:0/i-16:0/i-14:0) (SMP60689); Cardiolipin Biosynthesis CL(i-13:0/i-24:0/i-16:0/i-15:0) (SMP60690); Cardiolipin Biosynthesis CL(i-13:0/i-24:0/i-16:0/i-16:0) (SMP60691); Cardiolipin Biosynthesis CL(i-13:0/i-24:0/i-16:0/i-17:0) (SMP60692); Cardiolipin Biosynthesis CL(i-13:0/i-24:0/i-16:0/i-18:0) (SMP60693); Cardiolipin Biosynthesis CL(i-13:0/i-24:0/i-16:0/i-19:0) (SMP60694); Cardiolipin Biosynthesis CL(i-13:0/i-24:0/i-16:0/i-20:0) (SMP60695); Cardiolipin Biosynthesis CL(i-13:0/i-24:0/i-16:0/i-21:0) (SMP60696); Cardiolipin Biosynthesis CL(i-13:0/i-24:0/i-16:0/i-22:0) (SMP60697); Cardiolipin Biosynthesis CL(i-13:0/i-24:0/i-16:0/i-24:0) (SMP60698); Cardiolipin Biosynthesis CL(i-13:0/i-24:0/i-17:0/18:2(9Z,11Z)) (SMP60699); Cardiolipin Biosynthesis CL(i-13:0/i-24:0/i-17:0/a-13:0) (SMP60700); Cardiolipin Biosynthesis CL(i-13:0/i-24:0/i-17:0/a-15:0) (SMP60701); Cardiolipin Biosynthesis CL(i-13:0/i-24:0/i-17:0/a-17:0) (SMP60702); Cardiolipin Biosynthesis CL(i-13:0/i-24:0/i-17:0/a-21:0) (SMP60703); Cardiolipin Biosynthesis CL(i-13:0/i-24:0/i-17:0/a-25:0) (SMP60704); Cardiolipin Biosynthesis CL(i-13:0/i-24:0/i-17:0/i-12:0) (SMP60705); Cardiolipin Biosynthesis CL(i-13:0/i-24:0/i-17:0/i-13:0) (SMP60706); Cardiolipin Biosynthesis CL(i-13:0/i-24:0/i-17:0/i-14:0) (SMP60707); Cardiolipin Biosynthesis CL(i-13:0/i-24:0/i-17:0/i-15:0) (SMP60708); Cardiolipin Biosynthesis CL(i-13:0/i-24:0/i-17:0/i-16:0) (SMP60709); Cardiolipin Biosynthesis CL(i-13:0/i-24:0/i-17:0/i-17:0) (SMP60710); Cardiolipin Biosynthesis CL(i-13:0/i-24:0/i-17:0/i-18:0) (SMP60711); Cardiolipin Biosynthesis CL(i-13:0/i-24:0/i-17:0/i-19:0) (SMP60712); Cardiolipin Biosynthesis CL(i-13:0/i-24:0/i-17:0/i-20:0) (SMP60713); Cardiolipin Biosynthesis CL(i-13:0/i-24:0/i-17:0/i-21:0) (SMP60714); Cardiolipin Biosynthesis CL(i-13:0/i-24:0/i-17:0/i-22:0) (SMP60715); Cardiolipin Biosynthesis CL(i-13:0/i-24:0/i-17:0/i-24:0) (SMP60716); Cardiolipin Biosynthesis CL(i-13:0/i-24:0/i-18:0/18:2(9Z,11Z)) (SMP60717); Cardiolipin Biosynthesis CL(i-13:0/i-24:0/i-18:0/a-13:0) (SMP60718); Cardiolipin Biosynthesis CL(i-13:0/i-24:0/i-18:0/a-15:0) (SMP60719); Cardiolipin Biosynthesis CL(i-13:0/i-24:0/i-18:0/a-17:0) (SMP60720); Cardiolipin Biosynthesis CL(i-13:0/i-24:0/i-18:0/a-21:0) (SMP60721); Cardiolipin Biosynthesis CL(i-13:0/i-24:0/i-18:0/a-25:0) (SMP60722); Cardiolipin Biosynthesis CL(i-13:0/i-24:0/i-18:0/i-12:0) (SMP60723); Cardiolipin Biosynthesis CL(i-13:0/i-24:0/i-18:0/i-13:0) (SMP60724); Cardiolipin Biosynthesis CL(i-13:0/i-24:0/i-18:0/i-14:0) (SMP60725); Cardiolipin Biosynthesis CL(i-13:0/i-24:0/i-18:0/i-15:0) (SMP60726); Cardiolipin Biosynthesis CL(i-13:0/i-24:0/i-18:0/i-16:0) (SMP60727); Cardiolipin Biosynthesis CL(i-13:0/i-24:0/i-18:0/i-17:0) (SMP60728); Cardiolipin Biosynthesis CL(i-13:0/i-24:0/i-18:0/i-18:0) (SMP60729); Cardiolipin Biosynthesis CL(i-13:0/i-24:0/i-18:0/i-19:0) (SMP60730); Cardiolipin Biosynthesis CL(i-13:0/i-24:0/i-18:0/i-20:0) (SMP60731); Cardiolipin Biosynthesis CL(i-13:0/i-24:0/i-18:0/i-21:0) (SMP60732); Cardiolipin Biosynthesis CL(i-13:0/i-24:0/i-18:0/i-22:0) (SMP60733); Cardiolipin Biosynthesis CL(i-13:0/i-24:0/i-18:0/i-24:0) (SMP60734); Cardiolipin Biosynthesis CL(i-13:0/i-24:0/i-19:0/18:2(9Z,11Z)) (SMP60735); Cardiolipin Biosynthesis CL(i-13:0/i-24:0/i-19:0/a-13:0) (SMP60736); Cardiolipin Biosynthesis CL(i-13:0/i-24:0/i-19:0/a-15:0) (SMP60737); Cardiolipin Biosynthesis CL(i-13:0/i-24:0/i-19:0/a-17:0) (SMP60738); Cardiolipin Biosynthesis CL(i-13:0/i-24:0/i-19:0/a-21:0) (SMP60739); Cardiolipin Biosynthesis CL(i-13:0/i-24:0/i-19:0/a-25:0) (SMP60745); Cardiolipin Biosynthesis CL(i-13:0/i-24:0/i-19:0/i-12:0) (SMP60746); Cardiolipin Biosynthesis CL(i-13:0/i-24:0/i-19:0/i-13:0) (SMP60747); Cardiolipin Biosynthesis CL(i-13:0/i-24:0/i-19:0/i-14:0) (SMP60748); Cardiolipin Biosynthesis CL(i-13:0/i-24:0/i-19:0/i-15:0) (SMP60749); Cardiolipin Biosynthesis CL(i-13:0/i-24:0/i-19:0/i-16:0) (SMP60750); Cardiolipin Biosynthesis CL(i-13:0/i-24:0/i-19:0/i-17:0) (SMP60751); Cardiolipin Biosynthesis CL(i-13:0/i-24:0/i-19:0/i-18:0) (SMP60752); Cardiolipin Biosynthesis CL(i-13:0/i-24:0/i-19:0/i-19:0) (SMP60753); Cardiolipin Biosynthesis CL(i-13:0/i-24:0/i-19:0/i-20:0) (SMP60754); Cardiolipin Biosynthesis CL(i-13:0/i-24:0/i-19:0/i-21:0) (SMP60755); Cardiolipin Biosynthesis CL(i-13:0/i-24:0/i-19:0/i-22:0) (SMP60756); Cardiolipin Biosynthesis CL(i-13:0/i-24:0/i-19:0/i-24:0) (SMP60757); Cardiolipin Biosynthesis CL(i-13:0/i-24:0/i-20:0/18:2(9Z,11Z)) (SMP60758); Cardiolipin Biosynthesis CL(i-13:0/i-24:0/i-20:0/a-13:0) (SMP60759); Cardiolipin Biosynthesis CL(i-13:0/i-24:0/i-20:0/a-15:0) (SMP60760); Cardiolipin Biosynthesis CL(i-13:0/i-24:0/i-20:0/a-17:0) (SMP60761); Cardiolipin Biosynthesis CL(i-13:0/i-24:0/i-20:0/a-21:0) (SMP60762); Cardiolipin Biosynthesis CL(i-13:0/i-24:0/i-20:0/a-25:0) (SMP60763); Cardiolipin Biosynthesis CL(i-13:0/i-24:0/i-20:0/i-12:0) (SMP60764); Cardiolipin Biosynthesis CL(i-13:0/i-24:0/i-20:0/i-13:0) (SMP60765); Cardiolipin Biosynthesis CL(i-13:0/i-24:0/i-20:0/i-14:0) (SMP60766); Cardiolipin Biosynthesis CL(i-13:0/i-24:0/i-20:0/i-15:0) (SMP60767); Cardiolipin Biosynthesis CL(i-13:0/i-24:0/i-20:0/i-16:0) (SMP60768); Cardiolipin Biosynthesis CL(i-13:0/i-24:0/i-20:0/i-17:0) (SMP60769); Cardiolipin Biosynthesis CL(i-13:0/i-24:0/i-20:0/i-18:0) (SMP60770); Cardiolipin Biosynthesis CL(i-13:0/i-24:0/i-20:0/i-19:0) (SMP60771); Cardiolipin Biosynthesis CL(i-13:0/i-24:0/i-20:0/i-20:0) (SMP60772); Cardiolipin Biosynthesis CL(i-13:0/i-24:0/i-20:0/i-21:0) (SMP60773); Cardiolipin Biosynthesis CL(i-13:0/i-24:0/i-20:0/i-22:0) (SMP60774); Cardiolipin Biosynthesis CL(i-13:0/i-24:0/i-20:0/i-24:0) (SMP60775); Cardiolipin Biosynthesis CL(i-13:0/i-24:0/i-21:0/18:2(9Z,11Z)) (SMP60776); Cardiolipin Biosynthesis CL(i-13:0/i-24:0/i-21:0/a-13:0) (SMP60777); Cardiolipin Biosynthesis CL(i-13:0/i-24:0/i-21:0/a-15:0) (SMP60778); Cardiolipin Biosynthesis CL(i-13:0/i-24:0/i-21:0/a-17:0) (SMP60779); Cardiolipin Biosynthesis CL(i-13:0/i-24:0/i-21:0/a-21:0) (SMP60780); Cardiolipin Biosynthesis CL(i-13:0/i-24:0/i-21:0/a-25:0) (SMP60781); Cardiolipin Biosynthesis CL(i-13:0/i-24:0/i-21:0/i-12:0) (SMP60782); Cardiolipin Biosynthesis CL(i-13:0/i-24:0/i-21:0/i-13:0) (SMP60783); Cardiolipin Biosynthesis CL(i-13:0/i-24:0/i-21:0/i-14:0) (SMP60784); Cardiolipin Biosynthesis CL(i-13:0/i-24:0/i-21:0/i-15:0) (SMP60785); Cardiolipin Biosynthesis CL(i-13:0/i-24:0/i-21:0/i-16:0) (SMP60786); Cardiolipin Biosynthesis CL(i-13:0/i-24:0/i-21:0/i-17:0) (SMP60787); Cardiolipin Biosynthesis CL(i-13:0/i-24:0/i-21:0/i-18:0) (SMP60788); Cardiolipin Biosynthesis CL(i-13:0/i-24:0/i-21:0/i-19:0) (SMP60789); Cardiolipin Biosynthesis CL(i-13:0/i-24:0/i-21:0/i-20:0) (SMP60790); Cardiolipin Biosynthesis CL(i-13:0/i-24:0/i-21:0/i-21:0) (SMP60791); Cardiolipin Biosynthesis CL(i-13:0/i-24:0/i-21:0/i-22:0) (SMP60792); Cardiolipin Biosynthesis CL(i-13:0/i-24:0/i-21:0/i-24:0) (SMP60793); Cardiolipin Biosynthesis CL(i-13:0/i-24:0/i-22:0/18:2(9Z,11Z)) (SMP60794); Cardiolipin Biosynthesis CL(i-13:0/i-24:0/i-22:0/a-13:0) (SMP60795); Cardiolipin Biosynthesis CL(i-13:0/i-24:0/i-22:0/a-15:0) (SMP60796); Cardiolipin Biosynthesis CL(i-13:0/i-24:0/i-22:0/a-17:0) (SMP60797); Cardiolipin Biosynthesis CL(i-13:0/i-24:0/i-22:0/a-21:0) (SMP60798); Cardiolipin Biosynthesis CL(i-13:0/i-24:0/i-22:0/a-25:0) (SMP60799); Cardiolipin Biosynthesis CL(i-13:0/i-24:0/i-22:0/i-12:0) (SMP60800); Cardiolipin Biosynthesis CL(i-13:0/i-24:0/i-22:0/i-13:0) (SMP60801); Cardiolipin Biosynthesis CL(i-13:0/i-24:0/i-22:0/i-14:0) (SMP60802); Cardiolipin Biosynthesis CL(i-13:0/i-24:0/i-22:0/i-15:0) (SMP60803); Cardiolipin Biosynthesis CL(i-13:0/i-24:0/i-22:0/i-16:0) (SMP60804); Cardiolipin Biosynthesis CL(i-13:0/i-24:0/i-22:0/i-17:0) (SMP60805); Cardiolipin Biosynthesis CL(i-13:0/i-24:0/i-22:0/i-18:0) (SMP60806); Cardiolipin Biosynthesis CL(i-13:0/i-24:0/i-22:0/i-19:0) (SMP60807); Cardiolipin Biosynthesis CL(i-13:0/i-24:0/i-22:0/i-20:0) (SMP60808); Cardiolipin Biosynthesis CL(i-13:0/i-24:0/i-22:0/i-21:0) (SMP60809); Cardiolipin Biosynthesis CL(i-13:0/i-24:0/i-22:0/i-22:0) (SMP60810); Cardiolipin Biosynthesis CL(i-13:0/i-24:0/i-22:0/i-24:0) (SMP60811); Cardiolipin Biosynthesis CL(i-13:0/i-24:0/i-24:0/18:2(9Z,11Z)) (SMP60812); Cardiolipin Biosynthesis CL(i-13:0/i-24:0/i-24:0/a-13:0) (SMP60813); Cardiolipin Biosynthesis CL(i-13:0/i-24:0/i-24:0/a-15:0) (SMP60814); Cardiolipin Biosynthesis CL(i-13:0/i-24:0/i-24:0/a-17:0) (SMP60815); Cardiolipin Biosynthesis CL(i-13:0/i-24:0/i-24:0/a-21:0) (SMP60816); Cardiolipin Biosynthesis CL(i-13:0/i-24:0/i-24:0/a-25:0) (SMP60817); Cardiolipin Biosynthesis CL(i-13:0/i-24:0/i-24:0/i-12:0) (SMP60818); Cardiolipin Biosynthesis CL(i-13:0/i-24:0/i-24:0/i-13:0) (SMP60819); Cardiolipin Biosynthesis CL(i-13:0/i-24:0/i-24:0/i-14:0) (SMP60820); Cardiolipin Biosynthesis CL(i-13:0/i-24:0/i-24:0/i-15:0) (SMP60821); Cardiolipin Biosynthesis CL(i-13:0/i-24:0/i-24:0/i-16:0) (SMP60822); Cardiolipin Biosynthesis CL(i-13:0/i-24:0/i-24:0/i-17:0) (SMP60823); Cardiolipin Biosynthesis CL(i-13:0/i-24:0/i-24:0/i-18:0) (SMP60824); Cardiolipin Biosynthesis CL(i-13:0/i-24:0/i-24:0/i-19:0) (SMP60825); Cardiolipin Biosynthesis CL(i-13:0/i-24:0/i-24:0/i-20:0) (SMP60826); Cardiolipin Biosynthesis CL(i-13:0/i-24:0/i-24:0/i-21:0) (SMP60827); Cardiolipin Biosynthesis CL(i-13:0/i-24:0/i-24:0/i-22:0) (SMP60828); Cardiolipin Biosynthesis CL(i-13:0/i-24:0/i-24:0/i-24:0) (SMP60829); Cardiolipin Biosynthesis CL(i-14:0/a-13:0/18:2(9Z,11Z)/18:2(9Z,11Z)) (SMP60830); Cardiolipin Biosynthesis CL(i-14:0/a-13:0/18:2(9Z,11Z)/a-13:0) (SMP60831); Cardiolipin Biosynthesis CL(i-14:0/a-13:0/18:2(9Z,11Z)/a-15:0) (SMP60832); Cardiolipin Biosynthesis CL(i-14:0/a-13:0/18:2(9Z,11Z)/a-17:0) (SMP60833); Cardiolipin Biosynthesis CL(i-14:0/a-13:0/18:2(9Z,11Z)/a-21:0) (SMP60834); Cardiolipin Biosynthesis CL(i-14:0/a-13:0/18:2(9Z,11Z)/a-25:0) (SMP60835); Cardiolipin Biosynthesis CL(i-14:0/a-13:0/18:2(9Z,11Z)/i-12:0) (SMP60836); Cardiolipin Biosynthesis CL(i-14:0/a-13:0/18:2(9Z,11Z)/i-13:0) (SMP60837); Cardiolipin Biosynthesis CL(i-14:0/a-13:0/18:2(9Z,11Z)/i-14:0) (SMP60838); Cardiolipin Biosynthesis CL(i-14:0/a-13:0/18:2(9Z,11Z)/i-15:0) (SMP60839); Cardiolipin Biosynthesis CL(i-14:0/a-13:0/18:2(9Z,11Z)/i-16:0) (SMP60840); Cardiolipin Biosynthesis CL(i-14:0/a-13:0/18:2(9Z,11Z)/i-17:0) (SMP60841); Cardiolipin Biosynthesis CL(i-14:0/a-13:0/18:2(9Z,11Z)/i-18:0) (SMP60842); Cardiolipin Biosynthesis CL(i-14:0/a-13:0/18:2(9Z,11Z)/i-19:0) (SMP60843); Cardiolipin Biosynthesis CL(i-14:0/a-13:0/18:2(9Z,11Z)/i-20:0) (SMP60844); Cardiolipin Biosynthesis CL(i-14:0/a-13:0/18:2(9Z,11Z)/i-21:0) (SMP60845); Cardiolipin Biosynthesis CL(i-14:0/a-13:0/18:2(9Z,11Z)/i-22:0) (SMP60846); Cardiolipin Biosynthesis CL(i-14:0/a-13:0/18:2(9Z,11Z)/i-24:0) (SMP60847); Cardiolipin Biosynthesis CL(i-14:0/a-13:0/a-13:0/18:2(9Z,11Z)) (SMP60848)

Protein: Phosphatidate cytidylyltransferase 2 (gene CDS2, UniProt O95674, HMDBP00746, locus 20p13); also called CDP-DAG synthase 2, CDP-DG synthase 2, CDP-diacylglycerol synthase 2, CDP-diglyceride pyrophosphorylase 2, CDP-diglyceride synthase 2, CDS 2, CTP:phosphatidate cytidylyltransferase 2 (part 82 of 91)